terpenoid backbone biosynthesis in an organism or community that the file does not name
Subsystem of Model Exported from COBRA Toolbox (emilpaulitz/PCM), a genome-scale metabolic model of an organism or community that the file does not name. It holds 48 reactions and 19 genes.

1. CDP-ME_kinase (CDPMEK_h), EC 2.7.1.148
   Adenosine 5-triphosphate + 4-Cytidine_5-diphospho-2-C-methyl-D-erythritol + 0.487235 prot_G00624 => Adenosine 5-diphosphate + H+, proton + 2-Phospho-4-cytidine_5-diphospho-2-C-methyl-D-erythritol  (chloroplast)
   Genes: ATSah_0_2G27460
   Rhea 18437, 18438; KEGG R05634; MetaNetX MNXR153163

2. 1-deoxy-D-xylulose-5-phosphate_isomeroreductase (reversible) (DXPRI_h_REV), EC 1.1.1.267
   Nicotinamide adenine dinucleotide phosphate - reduced + H+, proton + 1-Deoxy-D-xylulose_5-phosphate + 2.72885 prot_G01423 => Nicotinamide adenine dinucleotide phosphate + 2-C-Methyl-D-erythritol_4-phosphate  (chloroplast)
   Genes: ATSah_0_5G60930
   Rhea 13717, 13718; KEGG R05688; MetaNetX MNXR153413

3. 1-deoxy-D-xylulose-5-phosphate_isomeroreductase (DXPRI_h), EC 1.1.1.267
   Nicotinamide adenine dinucleotide phosphate + 2-C-Methyl-D-erythritol_4-phosphate + 2.72885 prot_G01423 => Nicotinamide adenine dinucleotide phosphate - reduced + H+, proton + 1-Deoxy-D-xylulose_5-phosphate  (chloroplast)
   Genes: ATSah_0_5G60930
   Rhea 13717, 13718; KEGG R05688; MetaNetX MNXR153413

4. 1-deoxy-D-xylulose-5-phosphate_synthase (DXS_h_EXP_1), EC 2.2.1.7
   Pyruvate + H+, proton + Glyceraldehyde 3-phosphate + 31.6127 prot_G00721 => 1-Deoxy-D-xylulose_5-phosphate + CO2, carbon dioxide  (chloroplast)
   Genes: ATSah_0_3G30710
   Rhea 12605, 12606; KEGG R05636; MetaNetX MNXR153417

5. 1-deoxy-D-xylulose-5-phosphate_synthase (DXS_h_EXP_2), EC 2.2.1.7
   Pyruvate + H+, proton + Glyceraldehyde 3-phosphate + 33.4733 prot_G01084 => 1-Deoxy-D-xylulose_5-phosphate + CO2, carbon dioxide  (chloroplast)
   Genes: ATSah_0_4G23620
   Rhea 12605, 12606; KEGG R05636; MetaNetX MNXR153417

6. (E)-4-hydroxy-3-methylbut-2-enyl-diphosphate synthase (HMEPS_h), EC 1.17.7.1
   H+, proton + 2 Reduced ferredoxin + 2-C-Methyl-D-erythritol 2 4-cyclodiphosphate + 0.447002 prot_standard => H2O, water + 2 Oxidized ferredoxin + [PR0101] 1-Hydroxy-2-methyl-2-butenyl_4-diphosphate  (chloroplast)
   KEGG R08689; MetaNetX MNXR196167

7. isopentenyl-diphosphate:ferredoxin oxidoreductase (R05884), EC 1.17.7.4
   2 H+, proton + 2 Reduced ferredoxin + [PR0101] 1-Hydroxy-2-methyl-2-butenyl_4-diphosphate + 3.32973 prot_G01129 => H2O, water + [PR0101] Isopentenyl_diphosphate + 2 Oxidized ferredoxin  (chloroplast)
   Genes: ATSah_0_4G42680
   KEGG R05884; MetaNetX MNXR109914

8. dimethylallyltranstransferase_d0 (DMAT_h), EC 2.5.1.1
   [PR0101] Isopentenyl_diphosphate + Dimethylallyl_diphosphate + 0.447002 prot_standard => Diphosphate, Pyrophosphate + Geranyl_diphosphate  (chloroplast)
   Rhea 22408, 22409; KEGG R01658; MetaNetX MNXR97512

9. geranylgeranyl_pyrophosphate_synthetase_d0 (reversible) (GPPS_h_REV_EXP_1), EC 2.5.1.29
   Diphosphate, Pyrophosphate + Geranylgeranyl_diphosphate + 8.10909 prot_G00718 => [PR0101] Isopentenyl_diphosphate + [PR010301] trans_trans-Farnesyl_diphosphate  (chloroplast)
   Genes: ATSah_0_3G23600
   Rhea 17653, 17654; KEGG R02061; MetaNetX MNXR198305

10. (2E,6E)-farnesyl diphosphate synthase (FPPS_h_EXP_1), EC 2.5.1.10
   [PR0101] Isopentenyl_diphosphate + Geranyl_diphosphate + 18.2041 prot_G00718 => Diphosphate, Pyrophosphate + [PR010301] trans_trans-Farnesyl_diphosphate  (chloroplast)
   Genes: ATSah_0_3G23600
   Rhea 19361, 19362; KEGG R02003; MetaNetX MNXR198625

11. geranylgeranyl_pyrophosphate_synthetase_d0 (reversible) (GPPS_h_REV_EXP_2), EC 2.5.1.29
   Diphosphate, Pyrophosphate + Geranylgeranyl_diphosphate + 8.13561 prot_G00859 => [PR0101] Isopentenyl_diphosphate + [PR010301] trans_trans-Farnesyl_diphosphate  (chloroplast)
   Genes: ATSah_0_3G23630
   Rhea 17653, 17654; KEGG R02061; MetaNetX MNXR198305

12. (2E,6E)-farnesyl diphosphate synthase (FPPS_h_EXP_2), EC 2.5.1.10
   [PR0101] Isopentenyl_diphosphate + Geranyl_diphosphate + 18.2636 prot_G00859 => Diphosphate, Pyrophosphate + [PR010301] trans_trans-Farnesyl_diphosphate  (chloroplast)
   Genes: ATSah_0_3G23630
   Rhea 19361, 19362; KEGG R02003; MetaNetX MNXR198625

13. geranylgeranyl_pyrophosphate_synthetase_d0 (reversible) (GPPS_h_REV_EXP_3), EC 2.5.1.29
   Diphosphate, Pyrophosphate + Geranylgeranyl_diphosphate + 8.14217 prot_G00853 => [PR0101] Isopentenyl_diphosphate + [PR010301] trans_trans-Farnesyl_diphosphate  (chloroplast)
   Genes: ATSah_0_3G23650
   Rhea 17653, 17654; KEGG R02061; MetaNetX MNXR198305

14. (2E,6E)-farnesyl diphosphate synthase (FPPS_h_EXP_3), EC 2.5.1.10
   [PR0101] Isopentenyl_diphosphate + Geranyl_diphosphate + 18.2783 prot_G00853 => Diphosphate, Pyrophosphate + [PR010301] trans_trans-Farnesyl_diphosphate  (chloroplast)
   Genes: ATSah_0_3G23650
   Rhea 19361, 19362; KEGG R02003; MetaNetX MNXR198625

15. geranylgeranyl_pyrophosphate_synthetase_d0 (reversible) (GPPS_h_REV_EXP_4), EC 2.5.1.29
   Diphosphate, Pyrophosphate + Geranylgeranyl_diphosphate + 8.1 prot_G00923 => [PR0101] Isopentenyl_diphosphate + [PR010301] trans_trans-Farnesyl_diphosphate  (chloroplast)
   Genes: ATSah_0_3G38140
   Rhea 17653, 17654; KEGG R02061; MetaNetX MNXR198305

16. (2E,6E)-farnesyl diphosphate synthase (FPPS_h_EXP_4), EC 2.5.1.10
   [PR0101] Isopentenyl_diphosphate + Geranyl_diphosphate + 18.1837 prot_G00923 => Diphosphate, Pyrophosphate + [PR010301] trans_trans-Farnesyl_diphosphate  (chloroplast)
   Genes: ATSah_0_3G38140
   Rhea 19361, 19362; KEGG R02003; MetaNetX MNXR198625

17. geranylgeranyl_pyrophosphate_synthetase_d0 (reversible) (GPPS_h_REV_EXP_5), EC 2.5.1.29
   Diphosphate, Pyrophosphate + Geranylgeranyl_diphosphate + 8.18788 prot_G00940 => [PR0101] Isopentenyl_diphosphate + [PR010301] trans_trans-Farnesyl_diphosphate  (chloroplast)
   Genes: ATSah_0_3G38750
   Rhea 17653, 17654; KEGG R02061; MetaNetX MNXR198305

18. (2E,6E)-farnesyl diphosphate synthase (FPPS_h_EXP_5), EC 2.5.1.10
   [PR0101] Isopentenyl_diphosphate + Geranyl_diphosphate + 18.381 prot_G00940 => Diphosphate, Pyrophosphate + [PR010301] trans_trans-Farnesyl_diphosphate  (chloroplast)
   Genes: ATSah_0_3G38750
   Rhea 19361, 19362; KEGG R02003; MetaNetX MNXR198625

19. geranylgeranyl_pyrophosphate_synthetase_d0 (reversible) (GPPS_h_REV_EXP_6), EC 2.5.1.29
   Diphosphate, Pyrophosphate + Geranylgeranyl_diphosphate + 8.45076 prot_G01140 => [PR0101] Isopentenyl_diphosphate + [PR010301] trans_trans-Farnesyl_diphosphate  (chloroplast)
   Genes: ATSah_0_4G45000
   Rhea 17653, 17654; KEGG R02061; MetaNetX MNXR198305

20. (2E,6E)-farnesyl diphosphate synthase (FPPS_h_EXP_6), EC 2.5.1.10
   [PR0101] Isopentenyl_diphosphate + Geranyl_diphosphate + 16.627 prot_G01016 + 18.9711 prot_G01140 => Diphosphate, Pyrophosphate + [PR010301] trans_trans-Farnesyl_diphosphate  (chloroplast)
   Genes: ATSah_0_4G45000 and ATSah_0_4G46590
   Rhea 19361, 19362; KEGG R02003; MetaNetX MNXR198625

21. geranylgeranyl_pyrophosphate_synthetase_d0 (reversible) (GPPS_h_REV_EXP_7), EC 2.5.1.29
   Diphosphate, Pyrophosphate + Geranylgeranyl_diphosphate + 11.6275 prot_Q76FS5 => [PR0101] Isopentenyl_diphosphate + [PR010301] trans_trans-Farnesyl_diphosphate  (chloroplast)
   Genes: At1g17050
   Rhea 17653, 17654; KEGG R02061; MetaNetX MNXR198305

22. geranylgeranyl pyrophosphate synthetase d0 (GPPS_h_EXP_1), EC 2.5.1.29
   [PR0101] Isopentenyl_diphosphate + [PR010301] trans_trans-Farnesyl_diphosphate + 8.10909 prot_G00718 => Diphosphate, Pyrophosphate + Geranylgeranyl_diphosphate  (chloroplast)
   Genes: ATSah_0_3G23600
   Rhea 17653, 17654; KEGG R02061; MetaNetX MNXR198305

23. geranylgeranyl_pyrophosphate_synthetase_d0 (reversible) (GPPS_h_REV_EXP_8), EC 2.5.1.29
   Diphosphate, Pyrophosphate + Geranylgeranyl_diphosphate + 11.2293 prot_Q8S948 => [PR0101] Isopentenyl_diphosphate + [PR010301] trans_trans-Farnesyl_diphosphate  (chloroplast)
   Genes: At1g78510
   Rhea 17653, 17654; KEGG R02061; MetaNetX MNXR198305

24. geranylgeranyl pyrophosphate synthetase d0 (GPPS_h_EXP_2), EC 2.5.1.29
   [PR0101] Isopentenyl_diphosphate + [PR010301] trans_trans-Farnesyl_diphosphate + 8.13561 prot_G00859 => Diphosphate, Pyrophosphate + Geranylgeranyl_diphosphate  (chloroplast)
   Genes: ATSah_0_3G23630
   Rhea 17653, 17654; KEGG R02061; MetaNetX MNXR198305

25. geranylgeranyl_pyrophosphate_synthetase_d0 (reversible) (GPPS_h_REV_EXP_9), EC 2.5.1.29
   Diphosphate, Pyrophosphate + Geranylgeranyl_diphosphate + 7.40657 prot_G01016 + 8.45076 prot_G01140 => [PR0101] Isopentenyl_diphosphate + [PR010301] trans_trans-Farnesyl_diphosphate  (chloroplast)
   Genes: ATSah_0_4G45000 and ATSah_0_4G46590
   Rhea 17653, 17654; KEGG R02061; MetaNetX MNXR198305

26. geranylgeranyl pyrophosphate synthetase d0 (GPPS_h_EXP_3), EC 2.5.1.29
   [PR0101] Isopentenyl_diphosphate + [PR010301] trans_trans-Farnesyl_diphosphate + 8.14217 prot_G00853 => Diphosphate, Pyrophosphate + Geranylgeranyl_diphosphate  (chloroplast)
   Genes: ATSah_0_3G23650
   Rhea 17653, 17654; KEGG R02061; MetaNetX MNXR198305

27. 2-C-methyl-D-erythritol_4-phosphate_cytidylyltransferase (reversible) (MEPCT_h_REV), EC 2.7.7.60
   Diphosphate, Pyrophosphate + 4-Cytidine_5-diphospho-2-C-methyl-D-erythritol + 0.310545 prot_G00623 => H+, proton + 2-C-Methyl-D-erythritol_4-phosphate + Cytidine triphosphate  (chloroplast)
   Genes: ATSah_0_2G12830
   Rhea 13429, 13430; KEGG R05633; MetaNetX MNXR153215

28. 2-C-methyl-D-erythritol 4-phosphate cytidylyltransferase (MEPCT_h), EC 2.7.7.60
   H+, proton + 2-C-Methyl-D-erythritol_4-phosphate + Cytidine triphosphate + 0.310545 prot_G00623 => Diphosphate, Pyrophosphate + 4-Cytidine_5-diphospho-2-C-methyl-D-erythritol  (chloroplast)
   Genes: ATSah_0_2G12830
   Rhea 13429, 13430; KEGG R05633; MetaNetX MNXR153215

29. geranylgeranyl reductase (R02063), EC 1.3.1.83
   3 Nicotinamide adenine dinucleotide phosphate - reduced + 3 H+, proton + Geranylgeranyl_diphosphate + 0.28796 prot_G00091 => 3 Nicotinamide adenine dinucleotide phosphate + [PR010401] Phytyl_diphosphate  (chloroplast)
   Genes: ATSah_0_1G66560
   KEGG R02063; MetaNetX MNXR145003

30. geranylgeranyl-diphosphate:isopentenyl-diphosphate transtransferase (R07475), EC 2.5.1.81
   3 H+, proton + [PR0101] Isopentenyl_diphosphate + Geranylgeranyl_diphosphate + 0.447002 prot_standard => Diphosphate, Pyrophosphate + all-trans-Pentaprenyl diphosphate  (chloroplast)
   Rhea 25694, 25695; KEGG R07475; MetaNetX MNXR145011
   Note: Imported from aragem model, gpr from Uniprot

31. dimethylallyl diphosphate:ferredoxin oxidoreductase (R08210), EC 1.17.7.4
   2 H+, proton + 2 Reduced ferredoxin + [PR0101] 1-Hydroxy-2-methyl-2-butenyl_4-diphosphate + 3.32973 prot_G01129 => H2O, water + 2 Oxidized ferredoxin + Dimethylallyl_diphosphate  (chloroplast)
   Genes: ATSah_0_4G42680
   KEGG R08210; MetaNetX MNXR111778

32. isopentenyl-diphosphate Delta3-Delta2-isomerase (reversible) (R01123_REV_EXP_1), EC 5.3.3.2
   Dimethylallyl_diphosphate + 0.000254534 prot_G00687 => [PR0101] Isopentenyl_diphosphate  (chloroplast)
   Genes: ATSah_0_3G11860
   Rhea 23284, 23285; KEGG R01123; MetaNetX MNXR100796

33. geranylgeranyl pyrophosphate synthetase d0 (GPPS_h_EXP_4), EC 2.5.1.29
   [PR0101] Isopentenyl_diphosphate + [PR010301] trans_trans-Farnesyl_diphosphate + 8.1 prot_G00923 => Diphosphate, Pyrophosphate + Geranylgeranyl_diphosphate  (chloroplast)
   Genes: ATSah_0_3G38140
   Rhea 17653, 17654; KEGG R02061; MetaNetX MNXR198305

34. geranylgeranyl-diphosphate:isopentenyl-diphosphate transferase (adding 2 isopentenyl units) (R09246), EC 2.5.1.82
   3 H+, proton + 2 [PR0101] Isopentenyl_diphosphate + Geranylgeranyl_diphosphate + 0.447002 prot_standard => 2 Diphosphate, Pyrophosphate + all-trans-Hexaprenyl diphosphate  (chloroplast)
   Rhea 27555, 27556; KEGG R09246; MetaNetX MNXR112683
   Note: Evidence and GPR from Uniprot or BRENDA

35. geranylgeranyl pyrophosphate synthetase d0 (GPPS_h_EXP_5), EC 2.5.1.29
   [PR0101] Isopentenyl_diphosphate + [PR010301] trans_trans-Farnesyl_diphosphate + 8.18788 prot_G00940 => Diphosphate, Pyrophosphate + Geranylgeranyl_diphosphate  (chloroplast)
   Genes: ATSah_0_3G38750
   Rhea 17653, 17654; KEGG R02061; MetaNetX MNXR198305

36. geranylgeranyl pyrophosphate synthetase d0 (GPPS_h_EXP_6), EC 2.5.1.29
   [PR0101] Isopentenyl_diphosphate + [PR010301] trans_trans-Farnesyl_diphosphate + 8.45076 prot_G01140 => Diphosphate, Pyrophosphate + Geranylgeranyl_diphosphate  (chloroplast)
   Genes: ATSah_0_4G45000
   Rhea 17653, 17654; KEGG R02061; MetaNetX MNXR198305

37. geranylgeranyl pyrophosphate synthetase d0 (GPPS_h_EXP_7), EC 2.5.1.29
   [PR0101] Isopentenyl_diphosphate + [PR010301] trans_trans-Farnesyl_diphosphate + 11.6275 prot_Q76FS5 => Diphosphate, Pyrophosphate + Geranylgeranyl_diphosphate  (chloroplast)
   Genes: At1g17050
   Rhea 17653, 17654; KEGG R02061; MetaNetX MNXR198305

38. geranylgeranyl pyrophosphate synthetase d0 (GPPS_h_EXP_8), EC 2.5.1.29
   [PR0101] Isopentenyl_diphosphate + [PR010301] trans_trans-Farnesyl_diphosphate + 11.2293 prot_Q8S948 => Diphosphate, Pyrophosphate + Geranylgeranyl_diphosphate  (chloroplast)
   Genes: At1g78510
   Rhea 17653, 17654; KEGG R02061; MetaNetX MNXR198305

39. geranylgeranyl pyrophosphate synthetase d0 (GPPS_h_EXP_9), EC 2.5.1.29
   [PR0101] Isopentenyl_diphosphate + [PR010301] trans_trans-Farnesyl_diphosphate + 7.40657 prot_G01016 + 8.45076 prot_G01140 => Diphosphate, Pyrophosphate + Geranylgeranyl_diphosphate  (chloroplast)
   Genes: ATSah_0_4G45000 and ATSah_0_4G46590
   Rhea 17653, 17654; KEGG R02061; MetaNetX MNXR198305

40. isopentenyl-diphosphate Delta3-Delta2-isomerase (R01123_EXP_1), EC 5.3.3.2
   [PR0101] Isopentenyl_diphosphate + 0.000254534 prot_G00687 => Dimethylallyl_diphosphate  (chloroplast)
   Genes: ATSah_0_3G11860
   Rhea 23284, 23285; KEGG R01123; MetaNetX MNXR100796

41. isopentenyl-diphosphate Delta3-Delta2-isomerase (reversible) (R01123_REV_EXP_2), EC 5.3.3.2
   Dimethylallyl_diphosphate + 0.000259179 prot_G01479 => [PR0101] Isopentenyl_diphosphate  (chloroplast)
   Genes: ATSah_0_5G24080
   Rhea 23284, 23285; KEGG R01123; MetaNetX MNXR100796

42. isopentenyl-diphosphate Delta3-Delta2-isomerase (R01123_EXP_2), EC 5.3.3.2
   [PR0101] Isopentenyl_diphosphate + 0.000259179 prot_G01479 => Dimethylallyl_diphosphate  (chloroplast)
   Genes: ATSah_0_5G24080
   Rhea 23284, 23285; KEGG R01123; MetaNetX MNXR100796

43. dimethylallyl-diphosphate diphosphate-lyase (isoprene-forming) (R08199), EC 4.2.3.27
   Dimethylallyl_diphosphate + 0.447002 prot_standard => Diphosphate, Pyrophosphate + Isoprene  (chloroplast)
   Rhea 13369, 13370; KEGG R08199; MetaNetX MNXR111770
   Note: Evidence and GPR from Uniprot or BRENDA

44. (2E,6E)-farnesyl-diphosphate:isopentenyl-diphosphate farnesyltranstransferase (adding 3 isopentenyl units) (R09245), EC 2.5.1.83
   3 H+, proton + 3 [PR0101] Isopentenyl_diphosphate + [PR010301] trans_trans-Farnesyl_diphosphate + 0.447002 prot_standard => 3 Diphosphate, Pyrophosphate + all-trans-Hexaprenyl diphosphate  (chloroplast)
   Rhea 27559, 27560; KEGG R09245; MetaNetX MNXR112682
   Note: Evidence and GPR from Uniprot or BRENDA

45. (2E,6E)-farnesyl-diphosphate:isopentenyl-diphosphate farnesyltranstransferase (adding 4 isopentenyl units) (R09247), EC 2.5.1.30
   3 H+, proton + 4 [PR0101] Isopentenyl_diphosphate + [PR010301] trans_trans-Farnesyl_diphosphate + 0.447002 prot_standard => 4 Diphosphate, Pyrophosphate + all-trans-Heptaprenyl diphosphate  (chloroplast)
   Rhea 27794, 27795; KEGG R09247; MetaNetX MNXR198028
   Note: Evidence and GPR from Uniprot or BRENDA

46. (2E,6E)-farnesyl-diphosphate:isopentenyl-diphosphate farnesyltranstransferase (adding 5 isopentenyl units) (R09248), EC 2.5.1.90
   3 H+, proton + 5 [PR0101] Isopentenyl_diphosphate + [PR010301] trans_trans-Farnesyl_diphosphate + 0.447002 prot_standard => 5 Diphosphate, Pyrophosphate + all-trans-Octaprenyl diphosphate  (chloroplast)
   Rhea 27798, 27799; KEGG R09248; MetaNetX MNXR198496
   Note: Evidence and GPR from Uniprot or BRENDA

47. geranyl-diphosphate:isopentenyl-diphosphate transtransferase (adding 7 isopentenyl units) (R09250), EC 2.5.1.84
   3 H+, proton + 7 [PR0101] Isopentenyl_diphosphate + Geranyl_diphosphate + 0.447002 prot_standard => 7 Diphosphate, Pyrophosphate + all-trans-Nonaprenyl diphosphate  (chloroplast)
   Rhea 27563, 27564; KEGG R09250; MetaNetX MNXR112685
   Note: Imported from aragem model, gpr from Uniprot

48. 2-Phospho-4-(cytidine 5'-diphospho)-2-C-methyl-D-erythritol CMP-lyase (cyclizing) (R05637), EC 4.6.1.12
   2-Phospho-4-cytidine_5-diphospho-2-C-methyl-D-erythritol + 2.29444 prot_G00125 => 2-C-Methyl-D-erythritol 2 4-cyclodiphosphate + Cytidine 5-monophosphate  (chloroplast)
   Genes: ATSah_0_1G56630
   Rhea 23864, 23865; KEGG R05637; MetaNetX MNXR188381